De Novo Triacylglycerol Biosynthesis TG(i-20:0/21:0/10:0) (PW149296)

Organism: Mus musculus
Category: Metabolic
Propagated by homology from PW041031

Description:
A triglyceride (TG, triacylglycerol, TAG, or triacylglyceride) is an ester derived from glycerol and three fatty acids. Triglycerides are the main constituents of body fat in humans and other animals, as well as vegetable fat. They are also present in the blood to enable the bidirectional transference of adipose fat and blood glucose from the liver, and are a major component of human skin oils. (Wikipedia) De novo biosynthesis of triglycerides is also known as the phosphatidic acid pathway, and it is mainly associated with the liver and adipose tissue. All membrane-localized enzymes are coloured dark green in the image. First, dihydroxyacetone phosphate (or glycerone phosphate) from glycolysis is used by the cytosolic enzyme glycerol-3-phosphate dehydrogenase [NAD(+)] to synthesize sn-glycerol 3-phosphate. Second, the mitochondrial outer membrane enzyme glycerol-3-phosphate acyltransferase esterifies an acyl-group to the sn-1 position of sn-glycerol 3-phosphate to form 1-acyl-sn-glycerol 3-phosphate (lysophosphatidic acid or LPA). The next three steps are localized to the endoplasmic reticulum membrane. The enzyme 1-acyl-sn-glycerol-3-phosphate acyltransferase converts LPA into phosphatidic acid (1,2-diacyl-sn-glycerol 3-phosphate) by esterifying an acyl-group to the sn-2 position of the glycerol backbone. Next, magnesium-dependent phosphatidate phosphatase catalyzes the conversion of phosphatidic acid into diacylglycerol. Last, the enzyme diacylglycerol O-acyltransferase synthesizes triacylglycerol from diacylglycerol and a fatty acyl-CoA.

Reactions among these elements:
1. Dihydroxyacetone phosphate + NADH => Glycerol 3-phosphate + NAD; catalyst: Glycerol-3-phosphate dehydrogenase [NAD(+)], cytoplasmic (Gpd1)
2. Isoeicosanoyl-CoA + Glycerol 3-phosphate => Coenzyme A + LysoPA(i-20:0/0:0); catalyst: Glycerol-3-phosphate acyltransferase (Gpam)
3. LysoPA(i-20:0/0:0) + Heneicosanoyl-CoA => Coenzyme A + PA(i-20:0/21:0); catalyst: 1-Acyl-sn-glycerol-3-phosphate acyltransferase
4. PA(i-20:0/21:0) + Water => DG(i-20:0/21:0/0:0) + Phosphate; catalyst: Phosphatidate phosphatase
5. DG(i-20:0/21:0/0:0) + Decanoyl-CoA => TG(i-20:0/21:0/10:0) + Coenzyme A; catalyst: Diacylglycerol O-acyltransferase

Proteins:
Glycerol-3-phosphate dehydrogenase [NAD(+)], cytoplasmic (Gpd1, P13707)

Metabolites:
Coenzyme A; Decanoyl-CoA; DG(i-20:0/21:0/0:0); Dihydroxyacetone phosphate; Glycerol 3-phosphate; Heneicosanoyl-CoA; Hydrogen Ion; Isoeicosanoyl-CoA; LysoPA(i-20:0/0:0); NAD; NADH; PA(i-20:0/21:0); Phosphate; TG(i-20:0/21:0/10:0); Water